blankName (saracardoso/Metabolic_Models): Transport reactions (part 2 of 21)
Organism: Homo sapiens
4034 reactions and 586 genes.

167. CLCFTRtm
   chloride [cytosol] => chloride [mitochondria] Closed in the default model.

168. Chloride Hydroxide Mitochondrial Transport
   hydroxide [cytosol] + chloride [mitochondria] => chloride [cytosol] + hydroxide [mitochondria] Closed in the default model.

169. MAR08745
   hydroxide [cytosol] + thiamin-P [mitochondria] <=> hydroxide [mitochondria] + thiamin-P [cytosol]

170. MAR08747
   2 hydroxide [mitochondria] + thiamin-PP [cytosol] => 2 hydroxide [cytosol] + thiamin-PP [mitochondria]

171. MAR06533
   2 chloride [extracellular] + hydroxide [cytosol] => 2 chloride [cytosol] + hydroxide [extracellular]
   Genes: SLC26A6

172. MAR07682
   5-formyl-THF [cytosol] + hydroxide [extracellular] <=> 5-formyl-THF [extracellular] + hydroxide [cytosol]
   Genes: SLC19A1
   Evidence: PMID 9602167

173. 5-Formyltetrahydrofolate Transport via Anion Exchange
   5-formyl-THF [extracellular] + H2O [cytosol] <=> 5-formyl-THF [cytosol] + H2O [extracellular]
   Genes: SLC19A1
   Evidence: PMID 11375437, 14770311

174. MAR07683
   5-methyl-THF [cytosol] + hydroxide [extracellular] <=> 5-methyl-THF [extracellular] + hydroxide [cytosol]
   Genes: SLC19A1
   Evidence: PMID 9602167

175. 5-Methyltetrahydrofolate Transport via Anion Exchange
   5-methyl-THF [extracellular] + H2O [cytosol] <=> 5-methyl-THF [cytosol] + H2O [extracellular]
   Genes: SLC19A1
   Evidence: PMID 11375437, 14770311

176. MAR03916
   5-methyl-THF [cytosol] => 5-methyl-THF [extracellular]
   Genes: FOLR1 or FOLR3 Closed in the default model.

177. MAR07684
   folate [cytosol] + hydroxide [extracellular] <=> folate [extracellular] + hydroxide [cytosol]
   Genes: SLC19A1
   Evidence: PMID 9602167

178. MAR05007
   folate [extracellular] => folate [cytosol]
   Genes: FOLR1 or FOLR3 or FOLR2
   Evidence: PMID 14739191, 14977409, 14998787, 16109384, 16171773, 16750224 Closed in the default model.

179. MAR05006
   folate [cytosol] => folate [mitochondria]
   Evidence: PMID 14739191, 14977409, 14998787, 16109384, 16171773, 16750224

180. Folate Transport via Anion Antiport, EC 3.1.3.11
   folate [extracellular] + H2O [cytosol] <=> folate [cytosol] + H2O [extracellular]
   Genes: SLC19A1
   Evidence: PMID 11375437, 14770311

181. Folate Transport by ABCa11
   ATP [cytosol] + folate [cytosol] + H2O [cytosol] => ADP [cytosol] + folate [extracellular] + H+ [cytosol] + Pi [cytosol]
   Genes: ABCB4 or ABCC2 or ABCC1 or ABCC5 or ABCG2 or ABCC11 or ABCC4 Closed in the default model.

182. Transport of Folate
   folate [extracellular] + H+ [extracellular] => folate [cytosol] + H+ [cytosol]
   Genes: SLC46A1
   Evidence: PMID 19762432 Closed in the default model.

183. Folate Transport by Oat1
   AKG [cytosol] + folate [extracellular] + Na+ [extracellular] => AKG [extracellular] + folate [cytosol] + Na+ [cytosol]
   Genes: SLC22A6 Closed in the default model.

184. Transport by Oat1/Oat3 into Extracellular Space
   AKG [cytosol] + 5-hydroxytryptophol [extracellular] <=> 5-hydroxytryptophol [cytosol] + AKG [extracellular]
   Genes: SLC22A8 or SLC22A6
   Evidence: PMID 14737013

185. Folate Transport by Oats
   folate [extracellular] + sulfate [cytosol] => folate [cytosol] + sulfate [extracellular]
   Genes: SLC22A7 or SLC22A8 or SLC22A11 Closed in the default model.

186. MAR04946
   2 HCO3- [cytosol] + sulfate [extracellular] => 2 HCO3- [extracellular] + sulfate [cytosol]
   Genes: SLC26A3 or SLC26A8 or SLC26A1 or SLC26A7 or SLC26A2 or SLC26A9 or SLC26A11
   Evidence: PMID 12759755 Closed in the default model.

187. Transport of Phosphoenolpyruvate, EC 1.5.1.2
   HCO3- [extracellular] + PEP [cytosol] <=> HCO3- [cytosol] + PEP [extracellular]

188. MAR01900
   HCO3- [cytosol] + noradrenaline [extracellular] + S-glutathionyl-ethacrynic acid [cytosol] => HCO3- [extracellular] + noradrenaline [cytosol] + S-glutathionyl-ethacrynic acid [extracellular]
   Genes: SLC7A9 or SLCO1A2 or SLCO1B3
   Evidence: PMID 14579113 Closed in the default model.

189. Transport of Deoxycholate, Antiport with Bicarbonate
   3alpha,12alpha-dihydroxy-5beta-cholanate [cytosol] + HCO3- [extracellular] <=> HCO3- [cytosol] + 3alpha,12alpha-dihydroxy-5beta-cholanate [extracellular]
   Evidence: PMID 9334206

190. MAR01901
   glutathionyl-leukotriene C4 [cytosol] + HCO3- [cytosol] + serotonin [extracellular] => glutathionyl-leukotriene C4 [extracellular] + HCO3- [extracellular] + serotonin [cytosol]
   Genes: SLC7A9 or SLCO1A2 or SLCO1B3
   Evidence: PMID 14579113 Closed in the default model.

191. Transport of Taurodeoxycholate, Antiport with Bicarbonate
   HCO3- [extracellular] + taurodeoxycholate [cytosol] <=> HCO3- [cytosol] + taurodeoxycholate [extracellular]
   Evidence: PMID 9334206

192. MAR01902
   HCO3- [cytosol] + serotonin [extracellular] + S-glutathionyl-2-4-dinitrobenzene [cytosol] => HCO3- [extracellular] + serotonin [cytosol] + S-glutathionyl-2-4-dinitrobenzene [extracellular]
   Genes: SLC7A9 or SLCO1A2 or SLCO1B3
   Evidence: PMID 14579113 Closed in the default model.

193. Transport of 5Beta-Cholestane-3Alpha, 7Alpha, 12Alpha, 24S, 25-Pentol, Atiport with Bicarbonate
   HCO3- [extracellular] + 5beta-cholestane-3alpha,7alpha,12alpha,24s,25-pentol [cytosol] => HCO3- [cytosol] + 5beta-cholestane-3alpha,7alpha,12alpha,24s,25-pentol [extracellular]
   Evidence: PMID 9334206 Closed in the default model.

194. MAR01903
   HCO3- [cytosol] + serotonin [extracellular] + S-glutathionyl-ethacrynic acid [cytosol] => HCO3- [extracellular] + serotonin [cytosol] + S-glutathionyl-ethacrynic acid [extracellular]
   Genes: SLC7A9 or SLCO1A2 or SLCO1B3
   Evidence: PMID 14579113 Closed in the default model.

195. Malonate Transport, Antiport with Bicarbonate
   HCO3- [extracellular] + malonate [cytosol] => HCO3- [cytosol] + malonate [extracellular]
   Evidence: PMID 3627105 Closed in the default model.

196. MAR01904
   acetylcholine [extracellular] + glutathionyl-leukotriene C4 [cytosol] + HCO3- [cytosol] => acetylcholine [cytosol] + glutathionyl-leukotriene C4 [extracellular] + HCO3- [extracellular]
   Genes: SLC7A9 or SLCO1A2 or SLCO1B3
   Evidence: PMID 14579113 Closed in the default model.

197. MAR06245
   acetylcholine [cytosol] => acetylcholine [extracellular]
   Genes: SLC22A2 or SLC22A3 or SLC22A1
   Evidence: PMID 12883891 Closed in the default model.

198. MAR01905
   acetylcholine [extracellular] + HCO3- [cytosol] + S-glutathionyl-2-4-dinitrobenzene [cytosol] => acetylcholine [cytosol] + HCO3- [extracellular] + S-glutathionyl-2-4-dinitrobenzene [extracellular]
   Genes: SLC7A9 or SLCO1A2 or SLCO1B3
   Evidence: PMID 14579113 Closed in the default model.

199. MAR07681
   3 acetylcholine [cytosol] + 2 ATP [cytosol] + 2 H2O [cytosol] => 3 acetylcholine [extracellular] + 2 ADP [cytosol] + 2 H+ [cytosol] + 2 Pi [cytosol]
   Genes: SLC18A3 Closed in the default model.

200. MAR01906
   acetylcholine [extracellular] + HCO3- [cytosol] + S-glutathionyl-ethacrynic acid [cytosol] => acetylcholine [cytosol] + HCO3- [extracellular] + S-glutathionyl-ethacrynic acid [extracellular]
   Genes: SLC7A9 or SLCO1A2 or SLCO1B3
   Evidence: PMID 14579113 Closed in the default model.

201. MAR08363
   acetylcholine [cytosol] => acetylcholine [nucleus] Closed in the default model.

202. Acetylcholine Secretion via Secretory Vesicle (ATP Driven)
   acetylcholine [cytosol] + ATP [cytosol] + H2O [cytosol] => acetylcholine [extracellular] + ADP [cytosol] + H+ [cytosol] + Pi [cytosol]
   Genes: SLC18A3
   Evidence: PMID 12827358, 15383652 Closed in the default model.

203. MAR06216
   acetylcholine [extracellular] + GSH [cytosol] + HCO3- [cytosol] => acetylcholine [cytosol] + GSH [extracellular] + HCO3- [extracellular]
   Genes: SLCO1A2 and SLCO1B3
   Evidence: PMID 14579113 Closed in the default model.

204. Chenodeoxycholic acid 3-sulfate transport via bicarbonate countertransport
   HCO3- [cytosol] + sulfochenodeoxycholate [extracellular] <=> HCO3- [extracellular] + sulfochenodeoxycholate [cytosol]
   Genes: SLCO1B3 or SLCO1B1
   Evidence: PMID 19131563

205. Ursodeoxycholic acid 3-sulfate transport via bicarbonate countertransport
   HCO3- [cytosol] + Ursodeoxycholic acid 3-sulfate [extracellular] <=> HCO3- [extracellular] + Ursodeoxycholic acid 3-sulfate [cytosol]
   Genes: SLCO1B3 or SLCO1B1
   Evidence: PMID 19131563

206. Ursodeoxycholic acid 3-sulfate ABC bile acid transporter
   ATP [cytosol] + H2O [cytosol] + Ursodeoxycholic acid 3-sulfate [cytosol] => ADP [cytosol] + H+ [cytosol] + Pi [cytosol] + Ursodeoxycholic acid 3-sulfate [extracellular]
   Genes: ABCC2 or ABCC3 or ABCG2 or ABCC4
   Evidence: PMID 19131563, 25210150 Closed in the default model.

207. Transport of Bile Acid, Sulfochenodeoxycholate, Active Transport
   ATP [cytosol] + H2O [cytosol] + sulfochenodeoxycholate [cytosol] => ADP [cytosol] + H+ [cytosol] + Pi [cytosol] + sulfochenodeoxycholate [extracellular]
   Genes: ABCC2 or ABCC3 or ABCG2 or ABCC4
   Evidence: PMID 19498215 Closed in the default model.

208. MAR05439
   2 Na+ [extracellular] + sulfochenodeoxycholate [extracellular] => 2 Na+ [cytosol] + sulfochenodeoxycholate [cytosol]
   Genes: SLC10A1 or SLC10A2
   Evidence: PMID 11076396, 11819755, 17404808, 6384004 Closed in the default model.

209. MAR06092
   glutathionyl-leukotriene C4 [cytosol] + HCO3- [cytosol] + sulfochenodeoxycholate [extracellular] => glutathionyl-leukotriene C4 [extracellular] + HCO3- [extracellular] + sulfochenodeoxycholate [cytosol]
   Genes: SLCO1A2 and SLCO1B3
   Evidence: PMID 11076394, 11076396, 14579113 Closed in the default model.

210. MAR06093
   HCO3- [cytosol] + S-glutathionyl-2-4-dinitrobenzene [cytosol] + sulfochenodeoxycholate [extracellular] => HCO3- [extracellular] + S-glutathionyl-2-4-dinitrobenzene [extracellular] + sulfochenodeoxycholate [cytosol]
   Genes: SLCO1A2 and SLCO1B3
   Evidence: PMID 11076394, 11076396, 14579113 Closed in the default model.

211. MAR06094
   HCO3- [cytosol] + S-glutathionyl-ethacrynic acid [cytosol] + sulfochenodeoxycholate [extracellular] => HCO3- [extracellular] + S-glutathionyl-ethacrynic acid [extracellular] + sulfochenodeoxycholate [cytosol]
   Genes: SLCO1A2 and SLCO1B3
   Evidence: PMID 11076394, 11076396, 14579113 Closed in the default model.

212. MAR01907
   dopamine [extracellular] + glutathionyl-leukotriene C4 [cytosol] + HCO3- [cytosol] => dopamine [cytosol] + glutathionyl-leukotriene C4 [extracellular] + HCO3- [extracellular]
   Genes: SLC7A9 or SLCO1A2 or SLCO1B3
   Evidence: PMID 14579113 Closed in the default model.

213. MAR06732
   dopamine [cytosol] <=> dopamine [extracellular]
   Genes: SLC22A2 or SLC22A3 or SLC29A4 or SLC22A1
   Evidence: PMID 12883891

214. MAR01908
   dopamine [extracellular] + HCO3- [cytosol] + S-glutathionyl-2-4-dinitrobenzene [cytosol] => dopamine [cytosol] + HCO3- [extracellular] + S-glutathionyl-2-4-dinitrobenzene [extracellular]
   Genes: SLC7A9 or SLCO1A2 or SLCO1B3
   Evidence: PMID 14579113 Closed in the default model.

215. MAR07636
   2 ATP [cytosol] + 3 dopamine [cytosol] + 2 H2O [cytosol] => 2 ADP [cytosol] + 3 dopamine [extracellular] + 2 H+ [cytosol] + 2 Pi [cytosol]
   Genes: SLC18A1 or SLC18A2 Closed in the default model.

216. MAR01909
   dopamine [extracellular] + HCO3- [cytosol] + S-glutathionyl-ethacrynic acid [cytosol] => dopamine [cytosol] + HCO3- [extracellular] + S-glutathionyl-ethacrynic acid [extracellular]
   Genes: SLC7A9 or SLCO1A2 or SLCO1B3
   Evidence: PMID 14579113 Closed in the default model.

217. Secretion of Dopamine via Secretory Vesicle (ATP Driven), EC 2.1.1.6
   ATP [cytosol] + dopamine [cytosol] + H2O [cytosol] => ADP [cytosol] + dopamine [extracellular] + H+ [cytosol] + Pi [cytosol]
   Genes: SLC18A1 or SLC18A2
   Evidence: PMID 12827358, 15383652 Closed in the default model.

218. MAR06217
   dopamine [extracellular] + GSH [cytosol] + HCO3- [cytosol] => dopamine [cytosol] + GSH [extracellular] + HCO3- [extracellular]
   Genes: SLCO1A2 and SLCO1B3
   Evidence: PMID 14579113 Closed in the default model.

219. MAR06733
   dopamine [extracellular] + 2 Na+ [extracellular] => dopamine [cytosol] + 2 Na+ [cytosol]
   Genes: SLC6A2 or SLC6A3 Closed in the default model.

220. MAR09614
   dopamine [extracellular] + Na+ [extracellular] => dopamine [cytosol] + Na+ [cytosol]
   Genes: SLC6A3 Closed in the default model.

221. Dopa Transport by Ent4
   dopamine [extracellular] + H+ [extracellular] => dopamine [cytosol] + H+ [cytosol]
   Genes: SLC29A4 Closed in the default model.

222. MAR04433
   glutathionyl-leukotriene C4 [cytosol] + HCO3- [cytosol] + histamine [extracellular] => glutathionyl-leukotriene C4 [extracellular] + HCO3- [extracellular] + histamine [cytosol]
   Genes: SLCO1A2 and SLCO1B3
   Evidence: PMID 14579113 Closed in the default model.

223. MAR04999
   histamine [cytosol] <=> histamine [extracellular]
   Genes: SLC22A2 or SLC22A3 or SLC22A1
   Evidence: PMID 12883891

224. MAR04434
   HCO3- [cytosol] + histamine [extracellular] + S-glutathionyl-2-4-dinitrobenzene [cytosol] => HCO3- [extracellular] + histamine [cytosol] + S-glutathionyl-2-4-dinitrobenzene [extracellular]
   Genes: SLCO1A2 and SLCO1B3
   Evidence: PMID 14579113 Closed in the default model.

225. MAR07633
   2 ATP [cytosol] + 2 H2O [cytosol] + 3 histamine [cytosol] => 2 ADP [cytosol] + 2 H+ [cytosol] + 3 histamine [extracellular] + 2 Pi [cytosol]
   Genes: SLC18A1 or SLC18A2 Closed in the default model.

226. MAR04435
   HCO3- [cytosol] + histamine [extracellular] + S-glutathionyl-ethacrynic acid [cytosol] => HCO3- [extracellular] + histamine [cytosol] + S-glutathionyl-ethacrynic acid [extracellular]
   Genes: SLCO1A2 and SLCO1B3
   Evidence: PMID 14579113 Closed in the default model.

227. Histamine Secretion via Secretory Vesicle (ATP Driven), EC 2.7.1.1
   ATP [cytosol] + H2O [cytosol] + histamine [cytosol] => ADP [cytosol] + H+ [cytosol] + histamine [extracellular] + Pi [cytosol]
   Genes: SLC18A1 or SLC18A2
   Evidence: PMID 12827358, 15383652 Closed in the default model.

228. MAR04436
   GSH [cytosol] + HCO3- [cytosol] + histamine [extracellular] => GSH [extracellular] + HCO3- [extracellular] + histamine [cytosol]
   Genes: SLCO1A2 and SLCO1B3
   Evidence: PMID 14579113 Closed in the default model.

229. S-Adenosyl-L-Methionine:Histamine N-Tele-Methyltransferase, Extracellular
   histamine + SAM => H+ + SAH + N-methylhistamine  (extracellular)
   Genes: HNMT
   Evidence: PMID 12358773

230. Facilitated Diffusion Through Uniport Oct1 into Extracellular Space, EC 3.6.3.44
   N-methylhistamine [cytosol] <=> N-methylhistamine [extracellular]
   Genes: SLC22A3
   Evidence: PMID 12883891, 16648665

231. MAR05432
   HCO3- [cytosol] + Na+ [cytosol] => HCO3- [extracellular] + Na+ [extracellular]
   Genes: SLC4A7

232. MAR05448
   HCO3- [cytosol] + 2 Na+ [cytosol] => HCO3- [extracellular] + 2 Na+ [extracellular]
   Genes: SLC4A4 or SLC4A5
   Evidence: PMID 14722772 Closed in the default model.

233. MAR06066
   GSH [cytosol] + HCO3- [cytosol] + sulfoglycolithocholate [extracellular] => GSH [extracellular] + HCO3- [extracellular] + sulfoglycolithocholate [cytosol]
   Genes: SLCO1A2 and SLCO1B3
   Evidence: PMID 11076394, 11076396, 14579113 Closed in the default model.

234. MAR06067
   GSH [cytosol] + HCO3- [cytosol] + sulfotaurolithocholate [extracellular] => GSH [extracellular] + HCO3- [extracellular] + sulfotaurolithocholate [cytosol]
   Genes: SLCO1A2 and SLCO1B3
   Evidence: PMID 11076394, 11076396, 14579113 Closed in the default model.

235. MAR06392
   ATP [cytosol] + H2O [cytosol] + sulfotaurolithocholate [cytosol] => ADP [cytosol] + H+ [cytosol] + Pi [cytosol] + sulfotaurolithocholate [extracellular]
   Genes: ABCC1
   Evidence: PMID 17404808 Closed in the default model.

236. MAR06089
   glutathionyl-leukotriene C4 [cytosol] + HCO3- [cytosol] + sulfotaurolithocholate [extracellular] => glutathionyl-leukotriene C4 [extracellular] + HCO3- [extracellular] + sulfotaurolithocholate [cytosol]
   Genes: SLCO1A2 and SLCO1B3
   Evidence: PMID 11076394, 11076396, 14579113 Closed in the default model.

237. MAR06090
   HCO3- [cytosol] + S-glutathionyl-2-4-dinitrobenzene [cytosol] + sulfotaurolithocholate [extracellular] => HCO3- [extracellular] + S-glutathionyl-2-4-dinitrobenzene [extracellular] + sulfotaurolithocholate [cytosol]
   Genes: SLCO1A2 and SLCO1B3
   Evidence: PMID 11076394, 11076396, 14579113 Closed in the default model.

238. MAR06091
   HCO3- [cytosol] + S-glutathionyl-ethacrynic acid [cytosol] + sulfotaurolithocholate [extracellular] => HCO3- [extracellular] + S-glutathionyl-ethacrynic acid [extracellular] + sulfotaurolithocholate [cytosol]
   Genes: SLCO1A2 and SLCO1B3
   Evidence: PMID 11076394, 11076396, 14579113 Closed in the default model.

239. MAR09621
   Na+ [extracellular] + sulfotaurolithocholate [extracellular] => Na+ [cytosol] + sulfotaurolithocholate [cytosol]
   Genes: SLC10A6 Closed in the default model.

240. MAR06068
   glutathionyl-leukotriene C4 [cytosol] + HCO3- [cytosol] + lithocholate [extracellular] => glutathionyl-leukotriene C4 [extracellular] + HCO3- [extracellular] + lithocholate [cytosol]
   Genes: SLCO1A2 and SLCO1B3
   Evidence: PMID 11076394, 11076396, 14579113 Closed in the default model.

241. Transport of Lithocholate, Active Transport, EC 6.3.2.11
   ATP [cytosol] + H2O [cytosol] + lithocholate [cytosol] => ADP [cytosol] + H+ [cytosol] + lithocholate [extracellular] + Pi [cytosol]
   Genes: ABCB11 or ABCC3 or ABCC11
   Evidence: PMID 19498215 Closed in the default model.

242. MAR06069
   HCO3- [cytosol] + lithocholate [extracellular] + S-glutathionyl-2-4-dinitrobenzene [cytosol] => HCO3- [extracellular] + lithocholate [cytosol] + S-glutathionyl-2-4-dinitrobenzene [extracellular]
   Genes: SLCO1A2 and SLCO1B3
   Evidence: PMID 11076394, 11076396, 14579113 Closed in the default model.

243. Transport of Lithocholate, Sodium Symport
   lithocholate [cytosol] + Na+ [cytosol] => lithocholate [extracellular] + Na+ [extracellular]
   Genes: SLC10A1
   Evidence: PMID 19498215 Closed in the default model.

244. MAR06070
   HCO3- [cytosol] + lithocholate [extracellular] + S-glutathionyl-ethacrynic acid [cytosol] => HCO3- [extracellular] + lithocholate [cytosol] + S-glutathionyl-ethacrynic acid [extracellular]
   Genes: SLCO1A2 and SLCO1B3
   Evidence: PMID 11076394, 11076396, 14579113 Closed in the default model.

245. MAR06071
   glutathionyl-leukotriene C4 [cytosol] + HCO3- [cytosol] + taurolithocholate [extracellular] => glutathionyl-leukotriene C4 [extracellular] + HCO3- [extracellular] + taurolithocholate [cytosol]
   Genes: SLCO1A2 and SLCO1B3
   Evidence: PMID 11076394, 11076396, 14579113 Closed in the default model.

246. Transprot of Taurolithocholate, Peroxisomal
   taurolithocholate [cytosol] => taurolithocholate [peroxisome] Closed in the default model.

247. MAR06072
   HCO3- [cytosol] + S-glutathionyl-2-4-dinitrobenzene [cytosol] + taurolithocholate [extracellular] => HCO3- [extracellular] + S-glutathionyl-2-4-dinitrobenzene [extracellular] + taurolithocholate [cytosol]
   Genes: SLCO1A2 and SLCO1B3
   Evidence: PMID 11076394, 11076396, 14579113 Closed in the default model.

248. MAR06073
   HCO3- [cytosol] + S-glutathionyl-ethacrynic acid [cytosol] + taurolithocholate [extracellular] => HCO3- [extracellular] + S-glutathionyl-ethacrynic acid [extracellular] + taurolithocholate [cytosol]
   Genes: SLCO1A2 and SLCO1B3
   Evidence: PMID 11076394, 11076396, 14579113 Closed in the default model.

249. MAR06074
   glutathionyl-leukotriene C4 [cytosol] + glycolithocholate [extracellular] + HCO3- [cytosol] => glutathionyl-leukotriene C4 [extracellular] + glycolithocholate [cytosol] + HCO3- [extracellular]
   Genes: SLCO1A2 and SLCO1B3
   Evidence: PMID 11076394, 11076396, 14579113 Closed in the default model.

250. MAR06075
   glycolithocholate [extracellular] + HCO3- [cytosol] + S-glutathionyl-2-4-dinitrobenzene [cytosol] => glycolithocholate [cytosol] + HCO3- [extracellular] + S-glutathionyl-2-4-dinitrobenzene [extracellular]
   Genes: SLCO1A2 and SLCO1B3
   Evidence: PMID 11076394, 11076396, 14579113 Closed in the default model.

251. MAR06076
   glycolithocholate [extracellular] + HCO3- [cytosol] + S-glutathionyl-ethacrynic acid [cytosol] => glycolithocholate [cytosol] + HCO3- [extracellular] + S-glutathionyl-ethacrynic acid [extracellular]
   Genes: SLCO1A2 and SLCO1B3
   Evidence: PMID 11076394, 11076396, 14579113 Closed in the default model.

252. MAR06077
   glutathionyl-leukotriene C4 [cytosol] + HCO3- [cytosol] + ursodeoxycholate [extracellular] => glutathionyl-leukotriene C4 [extracellular] + HCO3- [extracellular] + ursodeoxycholate [cytosol]
   Genes: SLCO1A2 and SLCO1B3
   Evidence: PMID 11076394, 11076396, 14579113 Closed in the default model.

253. Transport of Bile Acid, Ursodeoxycholate, Active Transport
   ATP [cytosol] + H2O [cytosol] + ursodeoxycholate [cytosol] => ADP [cytosol] + H+ [cytosol] + Pi [cytosol] + ursodeoxycholate [extracellular]
   Genes: ABCC2 or ABCB11 or ABCC3 or ABCC4
   Evidence: PMID 19498215 Closed in the default model.

254. MAR06078
   HCO3- [cytosol] + S-glutathionyl-2-4-dinitrobenzene [cytosol] + ursodeoxycholate [extracellular] => HCO3- [extracellular] + S-glutathionyl-2-4-dinitrobenzene [extracellular] + ursodeoxycholate [cytosol]
   Genes: SLCO1A2 and SLCO1B3
   Evidence: PMID 11076394, 11076396, 14579113 Closed in the default model.

255. MAR06079
   HCO3- [cytosol] + S-glutathionyl-ethacrynic acid [cytosol] + ursodeoxycholate [extracellular] => HCO3- [extracellular] + S-glutathionyl-ethacrynic acid [extracellular] + ursodeoxycholate [cytosol]
   Genes: SLCO1A2 and SLCO1B3
   Evidence: PMID 11076394, 11076396, 14579113 Closed in the default model.

256. Ursodeoxycholic acid transport via bicarbonate countertransport
   HCO3- [cytosol] + ursodeoxycholate [extracellular] => HCO3- [extracellular] + ursodeoxycholate [cytosol]
   Genes: SLCO1B3 or SLCO1B1 or SLC51A or SLC51B
   Evidence: PMID 25210150, 26579438 Closed in the default model.

257. Ursodeoxycholic acid transport via sodium cotransport
   2 Na+ [extracellular] + ursodeoxycholate [extracellular] => 2 Na+ [cytosol] + ursodeoxycholate [cytosol]
   Genes: SLC10A1 or SLC10A2
   Evidence: PMID 25210150, 26579438 Closed in the default model.

258. MAR06080
   glutathionyl-leukotriene C4 [cytosol] + HCO3- [cytosol] + tauroursodeoxycholate [extracellular] => glutathionyl-leukotriene C4 [extracellular] + HCO3- [extracellular] + tauroursodeoxycholate [cytosol]
   Genes: SLCO1A2 and SLCO1B3
   Evidence: PMID 11076394, 11076396, 14579113 Closed in the default model.

259. MAR06081
   HCO3- [cytosol] + S-glutathionyl-2-4-dinitrobenzene [cytosol] + tauroursodeoxycholate [extracellular] => HCO3- [extracellular] + S-glutathionyl-2-4-dinitrobenzene [extracellular] + tauroursodeoxycholate [cytosol]
   Genes: SLCO1A2 and SLCO1B3
   Evidence: PMID 11076394, 11076396, 14579113 Closed in the default model.

260. MAR06082
   HCO3- [cytosol] + S-glutathionyl-ethacrynic acid [cytosol] + tauroursodeoxycholate [extracellular] => HCO3- [extracellular] + S-glutathionyl-ethacrynic acid [extracellular] + tauroursodeoxycholate [cytosol]
   Genes: SLCO1A2 and SLCO1B3
   Evidence: PMID 11076394, 11076396, 14579113 Closed in the default model.

261. MAR06083
   glutathionyl-leukotriene C4 [cytosol] + glycoursodeoxycholate [extracellular] + HCO3- [cytosol] => glutathionyl-leukotriene C4 [extracellular] + glycoursodeoxycholate [cytosol] + HCO3- [extracellular]
   Genes: SLCO1A2 and SLCO1B3
   Evidence: PMID 11076394, 11076396, 14579113 Closed in the default model.

262. MAR06084
   glycoursodeoxycholate [extracellular] + HCO3- [cytosol] + S-glutathionyl-2-4-dinitrobenzene [cytosol] => glycoursodeoxycholate [cytosol] + HCO3- [extracellular] + S-glutathionyl-2-4-dinitrobenzene [extracellular]
   Genes: SLCO1A2 and SLCO1B3
   Evidence: PMID 11076394, 11076396, 14579113 Closed in the default model.

263. MAR06085
   glycoursodeoxycholate [extracellular] + HCO3- [cytosol] + S-glutathionyl-ethacrynic acid [cytosol] => glycoursodeoxycholate [cytosol] + HCO3- [extracellular] + S-glutathionyl-ethacrynic acid [extracellular]
   Genes: SLCO1A2 and SLCO1B3
   Evidence: PMID 11076394, 11076396, 14579113 Closed in the default model.

264. MAR06087
   HCO3- [cytosol] + S-glutathionyl-2-4-dinitrobenzene [cytosol] + sulfoglycolithocholate [extracellular] => HCO3- [extracellular] + S-glutathionyl-2-4-dinitrobenzene [extracellular] + sulfoglycolithocholate [cytosol]
   Genes: SLCO1A2 and SLCO1B3
   Evidence: PMID 11076394, 11076396, 14579113 Closed in the default model.

265. MAR06088
   HCO3- [cytosol] + S-glutathionyl-ethacrynic acid [cytosol] + sulfoglycolithocholate [extracellular] => HCO3- [extracellular] + S-glutathionyl-ethacrynic acid [extracellular] + sulfoglycolithocholate [cytosol]
   Genes: SLCO1A2 and SLCO1B3
   Evidence: PMID 11076394, 11076396, 14579113 Closed in the default model.

266. MAR06096
   HCO3- [cytosol] + thyroxine [extracellular] => HCO3- [extracellular] + thyroxine [cytosol]
   Genes: SLCO1A2 or SLCO4A1 or SLCO1B1 or SLCO1C1 Closed in the default model.

267. MAR06055
   thyroxine [cytosol] => thyroxine [extracellular]
   Genes: SLCO4A1 or SLCO1B1 or SLCO1C1 or SLC16A2 or SLCO3A1
   Evidence: PMID 12883891, 12856180, 11023036, 1554704, 18021224, 4553030, 793184, 8725559, 8781017, 12739169 Closed in the default model.

268. MAR06111
   glutathionyl-leukotriene C4 [cytosol] + HCO3- [cytosol] + thyroxine [extracellular] => glutathionyl-leukotriene C4 [extracellular] + HCO3- [extracellular] + thyroxine [cytosol]
   Genes: SLCO1A2 and SLCO1B3
   Evidence: PMID 14579113, 11076396 Closed in the default model.

269. MAR06112
   HCO3- [cytosol] + S-glutathionyl-2-4-dinitrobenzene [cytosol] + thyroxine [extracellular] => HCO3- [extracellular] + S-glutathionyl-2-4-dinitrobenzene [extracellular] + thyroxine [cytosol]
   Genes: SLCO1A2 and SLCO1B3
   Evidence: PMID 14579113, 11076396 Closed in the default model.

270. MAR06113
   HCO3- [cytosol] + S-glutathionyl-ethacrynic acid [cytosol] + thyroxine [extracellular] => HCO3- [extracellular] + S-glutathionyl-ethacrynic acid [extracellular] + thyroxine [cytosol]
   Genes: SLCO1A2 and SLCO1B3
   Evidence: PMID 14579113, 11076396 Closed in the default model.

271. MAR06098
   HCO3- [cytosol] + triiodothyronine [extracellular] => HCO3- [extracellular] + triiodothyronine [cytosol]
   Genes: SLCO1A2 or SLCO4A1 or SLCO1B3 or SLCO1B1 or SLCO1C1 Closed in the default model.

272. MAR06056
   triiodothyronine [cytosol] <=> triiodothyronine [extracellular]
   Genes: SLC16A2
   Evidence: PMID 12883891, 12856180, 11023036, 1554704, 18021224, 4553030, 793184, 8725559, 8781017, 12739169

273. MAR06099
   GSH [cytosol] + HCO3- [cytosol] + triiodothyronine [extracellular] => GSH [extracellular] + HCO3- [extracellular] + triiodothyronine [cytosol]
   Genes: SLCO1A2 and SLCO1B3
   Evidence: PMID 11076394, 11076396, 14579113 Closed in the default model.

274. MAR06797
   triiodothyronine [cytosol] <=> triiodothyronine [endoplasmic reticulum]

275. MAR06114
   glutathionyl-leukotriene C4 [cytosol] + HCO3- [cytosol] + triiodothyronine [extracellular] => glutathionyl-leukotriene C4 [extracellular] + HCO3- [extracellular] + triiodothyronine [cytosol]
   Genes: SLCO1A2 and SLCO1B3
   Evidence: PMID 14579113, 11076396 Closed in the default model.

276. MAR06115
   HCO3- [cytosol] + S-glutathionyl-2-4-dinitrobenzene [cytosol] + triiodothyronine [extracellular] => HCO3- [extracellular] + S-glutathionyl-2-4-dinitrobenzene [extracellular] + triiodothyronine [cytosol]
   Genes: SLCO1A2 and SLCO1B3
   Evidence: PMID 14579113, 11076396 Closed in the default model.

277. MAR06116
   HCO3- [cytosol] + S-glutathionyl-ethacrynic acid [cytosol] + triiodothyronine [extracellular] => HCO3- [extracellular] + S-glutathionyl-ethacrynic acid [extracellular] + triiodothyronine [cytosol]
   Genes: SLCO1A2 and SLCO1B3
   Evidence: PMID 14579113, 11076396 Closed in the default model.

278. MAR06100
   GSH [cytosol] + HCO3- [cytosol] + reverse triiodthyronine [extracellular] => GSH [extracellular] + HCO3- [extracellular] + reverse triiodthyronine [cytosol]
   Genes: SLCO1A2 and SLCO1B3
   Evidence: PMID 11076394, 11076396, 14579113 Closed in the default model.

279. MAR06257
   reverse triiodthyronine [cytosol] => reverse triiodthyronine [extracellular]
   Genes: SLCO4A1 or SLCO1B1 or SLCO1C1
   Evidence: PMID 12883891, 12856180, 11023036, 1554704, 18021224, 4553030, 793184, 8725559, 8781017, 12739169 Closed in the default model.

280. MAR06117
   glutathionyl-leukotriene C4 [cytosol] + HCO3- [cytosol] + reverse triiodthyronine [extracellular] => glutathionyl-leukotriene C4 [extracellular] + HCO3- [extracellular] + reverse triiodthyronine [cytosol]
   Genes: SLCO1A2 and SLCO1B3
   Evidence: PMID 14579113, 11076396 Closed in the default model.

281. MAR06118
   HCO3- [cytosol] + reverse triiodthyronine [extracellular] + S-glutathionyl-2-4-dinitrobenzene [cytosol] => HCO3- [extracellular] + reverse triiodthyronine [cytosol] + S-glutathionyl-2-4-dinitrobenzene [extracellular]
   Genes: SLCO1A2 and SLCO1B3
   Evidence: PMID 14579113, 11076396 Closed in the default model.

282. MAR06119
   HCO3- [cytosol] + reverse triiodthyronine [extracellular] + S-glutathionyl-ethacrynic acid [cytosol] => HCO3- [extracellular] + reverse triiodthyronine [cytosol] + S-glutathionyl-ethacrynic acid [extracellular]
   Genes: SLCO1A2 and SLCO1B3
   Evidence: PMID 14579113, 11076396 Closed in the default model.

283. MAR06101
   HCO3- [cytosol] + prostaglandin E2 [extracellular] => HCO3- [extracellular] + prostaglandin E2 [cytosol]
   Genes: SLCO1A2 or SLCO4A1 or SLCO2A1 or SLCO3A1 Closed in the default model.

284. MAR08935
   ATP [cytosol] + H2O [cytosol] + prostaglandin E2 [cytosol] => ADP [cytosol] + H+ [cytosol] + Pi [cytosol] + prostaglandin E2 [extracellular]
   Genes: ABCC4 Closed in the default model.

285. MAR06120
   glutathionyl-leukotriene C4 [cytosol] + HCO3- [cytosol] + prostaglandin E2 [extracellular] => glutathionyl-leukotriene C4 [extracellular] + HCO3- [extracellular] + prostaglandin E2 [cytosol]
   Genes: SLCO1A2 and SLCO1B3
   Evidence: PMID 14579113, 11076396 Closed in the default model.

286. MAR06121
   HCO3- [cytosol] + prostaglandin E2 [extracellular] + S-glutathionyl-2-4-dinitrobenzene [cytosol] => HCO3- [extracellular] + prostaglandin E2 [cytosol] + S-glutathionyl-2-4-dinitrobenzene [extracellular]
   Genes: SLCO1A2 and SLCO1B3
   Evidence: PMID 14579113, 11076396 Closed in the default model.

287. MAR06122
   HCO3- [cytosol] + prostaglandin E2 [extracellular] + S-glutathionyl-ethacrynic acid [cytosol] => HCO3- [extracellular] + prostaglandin E2 [cytosol] + S-glutathionyl-ethacrynic acid [extracellular]
   Genes: SLCO1A2 and SLCO1B3
   Evidence: PMID 14579113, 11076396 Closed in the default model.

288. MAR06246
   prostaglandin E2 [extracellular] => prostaglandin E2 [cytosol]
   Genes: SLC22A2 or SLC22A3 or SLCO2A1 or SLC22A1 or SLCO3A1
   Evidence: PMID 12883891, 12856180, 11023036, 1554704, 18021224, 4553030, 793184, 8725559, 8781017, 12739169 Closed in the default model.

289. MAR06104
   bilirubin-bisglucuronoside [extracellular] + GSH [cytosol] + HCO3- [cytosol] => bilirubin-bisglucuronoside [cytosol] + GSH [extracellular] + HCO3- [extracellular]
   Genes: SLCO1B1
   Evidence: PMID 11076394, 11076396, 14579113 Closed in the default model.

290. MAR06250
   bilirubin-bisglucuronoside [cytosol] <=> bilirubin-bisglucuronoside [extracellular]
   Genes: SLC22A10
   Evidence: PMID 12883891, 12856180, 11023036, 1554704, 18021224, 4553030, 793184, 8725559, 8781017, 12739169

291. MAR06136
   bilirubin-bisglucuronoside [extracellular] + glutathionyl-leukotriene C4 [cytosol] + HCO3- [cytosol] => bilirubin-bisglucuronoside [cytosol] + glutathionyl-leukotriene C4 [extracellular] + HCO3- [extracellular]
   Genes: SLCO1B1
   Evidence: PMID 14579113, 11076396 Closed in the default model.

292. Glucuronidated Compound Transport
   bilirubin-bisglucuronoside [cytosol] <=> bilirubin-bisglucuronoside [endoplasmic reticulum]

293. MAR01895
   ATP [endoplasmic reticulum] + bilirubin-bisglucuronoside [endoplasmic reticulum] + H2O [endoplasmic reticulum] => ADP [endoplasmic reticulum] + bilirubin-bisglucuronoside [extracellular] + H+ [endoplasmic reticulum] + Pi [endoplasmic reticulum]
   Genes: ABCC2 or ABCC1 or ABCC3
   Evidence: PMID 16983557, 16847695 Closed in the default model.

294. MAR06137
   bilirubin-bisglucuronoside [extracellular] + HCO3- [cytosol] + S-glutathionyl-2-4-dinitrobenzene [cytosol] => bilirubin-bisglucuronoside [cytosol] + HCO3- [extracellular] + S-glutathionyl-2-4-dinitrobenzene [extracellular]
   Genes: SLCO1B1
   Evidence: PMID 14579113, 11076396 Closed in the default model.

295. MAR06138
   bilirubin-bisglucuronoside [extracellular] + HCO3- [cytosol] + S-glutathionyl-ethacrynic acid [cytosol] => bilirubin-bisglucuronoside [cytosol] + HCO3- [extracellular] + S-glutathionyl-ethacrynic acid [extracellular]
   Genes: SLCO1B1
   Evidence: PMID 14579113, 11076396 Closed in the default model.

296. MAR08631
   bilirubin-bisglucuronoside [extracellular] + HCO3- [cytosol] => bilirubin-bisglucuronoside [cytosol] + HCO3- [extracellular]
   Genes: SLCO1B1 Closed in the default model.

297. MAR06106
   GSH [cytosol] + HCO3- [cytosol] + leukotriene E4 [extracellular] => GSH [extracellular] + HCO3- [extracellular] + leukotriene E4 [cytosol]
   Genes: SLCO1B1
   Evidence: PMID 11076394, 11076396, 14579113 Closed in the default model.

298. MAR01086
   leukotriene E4 [cytosol] <=> leukotriene E4 [extracellular]
   Genes: SLC22A10
   Evidence: PMID 12883891, 12856180, 11023036, 1554704, 18021224, 4553030, 793184, 8725559, 8781017, 12739169

299. MAR06154
   glutathionyl-leukotriene C4 [cytosol] + HCO3- [cytosol] + leukotriene E4 [extracellular] => glutathionyl-leukotriene C4 [extracellular] + HCO3- [extracellular] + leukotriene E4 [cytosol]
   Genes: SLCO1B1
   Evidence: PMID 14579113, 11076396 Closed in the default model.

300. MAR01286
   leukotriene E4 [cytosol] => leukotriene E4 [peroxisome]

301. MAR01089
   leukotriene E4 [cytosol] <=> leukotriene E4 [nucleus]

302. MAR06155
   HCO3- [cytosol] + leukotriene E4 [extracellular] + S-glutathionyl-2-4-dinitrobenzene [cytosol] => HCO3- [extracellular] + leukotriene E4 [cytosol] + S-glutathionyl-2-4-dinitrobenzene [extracellular]
   Genes: SLCO1B1
   Evidence: PMID 14579113, 11076396 Closed in the default model.

303. MAR06156
   HCO3- [cytosol] + leukotriene E4 [extracellular] + S-glutathionyl-ethacrynic acid [cytosol] => HCO3- [extracellular] + leukotriene E4 [cytosol] + S-glutathionyl-ethacrynic acid [extracellular]
   Genes: SLCO1B1
   Evidence: PMID 14579113, 11076396 Closed in the default model.

304. MAR06107
   bilirubin-monoglucuronoside [extracellular] + GSH [cytosol] + HCO3- [cytosol] => bilirubin-monoglucuronoside [cytosol] + GSH [extracellular] + HCO3- [extracellular]
   Genes: SLCO1B1
   Evidence: PMID 11076394, 11076396, 14579113 Closed in the default model.

305. MAR06258
   bilirubin-monoglucuronoside [cytosol] => bilirubin-monoglucuronoside [extracellular]
   Genes: SLC22A10
   Evidence: PMID 12883891, 12856180, 11023036, 1554704, 18021224, 4553030, 793184, 8725559, 8781017, 12739169 Closed in the default model.

306. MAR06160
   bilirubin-monoglucuronoside [extracellular] + glutathionyl-leukotriene C4 [cytosol] + HCO3- [cytosol] => bilirubin-monoglucuronoside [cytosol] + glutathionyl-leukotriene C4 [extracellular] + HCO3- [extracellular]
   Genes: SLCO1B1
   Evidence: PMID 14579113, 11076396 Closed in the default model.

307. MAR08633
   ATP [cytosol] + bilirubin-monoglucuronoside [cytosol] + H2O [cytosol] => ADP [cytosol] + bilirubin-monoglucuronoside [extracellular] + H+ [cytosol] + Pi [cytosol]
   Genes: ABCC1 Closed in the default model.

308. MAR06161
   bilirubin-monoglucuronoside [extracellular] + HCO3- [cytosol] + S-glutathionyl-2-4-dinitrobenzene [cytosol] => bilirubin-monoglucuronoside [cytosol] + HCO3- [extracellular] + S-glutathionyl-2-4-dinitrobenzene [extracellular]
   Genes: SLCO1B1
   Evidence: PMID 14579113, 11076396 Closed in the default model.

309. Glucuronidated Compound Transport
   bilirubin-monoglucuronoside [cytosol] => bilirubin-monoglucuronoside [endoplasmic reticulum] Closed in the default model.

310. MAR01897
   ATP [endoplasmic reticulum] + bilirubin-monoglucuronoside [endoplasmic reticulum] + H2O [endoplasmic reticulum] => ADP [endoplasmic reticulum] + bilirubin-monoglucuronoside [extracellular] + H+ [endoplasmic reticulum] + Pi [endoplasmic reticulum]
   Genes: ABCC2 or ABCC1
   Evidence: PMID 16983557, 16847695 Closed in the default model.